487.3172 (emmamglass/ProbioticsAndWomensHealth): Phenylalanine, tyrosine and tryptophan biosynthesis
Organism: Neisseria meningitidis
19 reactions and 23 genes.
The model file names no subsystems; reactions are grouped by the subsystem or pathway that their identifiers have in BiGG, VMH, KEGG or MetaCyc, so a group may be only a fragment of its pathway.
Gene identifiers with a prefix, such as nmp:NMBB_0340, appear to be sequence matches in KEGG and can belong to other species.

reaction | equation | compartment | EC | gene rule | PMID
rxn38069_c: Dahpsyn-Rxn.N | D-Erythrose4-phosphate + H2O + Phosphoenolpyruvate => DAHP + Phosphate | cytosol | 2.5.1.54, 4.1.2.15 | nmp:NMBB_0340 or naq:D0T90_03270 | -
rxn32559_c: 3-Dehydroquinate-Synthase-Rxn.D | DAHP => 5-Dehydroquinate + Phosphate | cytosol | 4.2.3.4 | nmm:NMBM01240149_0375 | -
rxn30580_c: 3-DEHYDROQUINATE-DEHYDRATASE-RXN | 5-Dehydroquinate <=> H2O + 3-Dehydroshikimate | cytosol | 4.2.1.10 | nmw:NMAA_1158 | -
rxn27110_c: Shikimate 5-Dehydrogenase | Shikimate + NADP <=> 3-Dehydroshikimate + NADPH + H+ | cytosol | 1.1.1.25, 1.1.1.282 | nms:NMBM01240355_0368 or ptp:RCA23_c30470 | -
rxn37694_c: L-arogenate:2-oxoglutarate aminotransferase | Oxaloacetate + Pretyrosine <=> Prephenate + L-Aspartate | cytosol | 2.6.1.57, 2.6.1.78 | nma:NMA1937 | -
rxn33346_c: Prephenate Dehydratase | H+ + Prephenate => H2O + CO2 + Phenylpyruvate | cytosol | 4.2.1.51, 4.2.1.91 | bbay:A4V04_08065 or ncz:NCTC10294_01251 or dho:Dia5BBH33_14200 | -
rxn33078_c: Prephenate Dehydrogenase | NAD + Prephenate => NADH + CO2 + p-hydroxyphenylpyruvate | cytosol | 1.3.1.12 | nme:NMB0440 | -
rxn19253_c: L-Arogenate hydro-lyase (decarboxylating) | H+ + Pretyrosine => H2O + CO2 + L-Phenylalanine | cytosol | 4.2.1.51, 4.2.1.91 | bbay:A4V04_08065 or ncz:NCTC10294_01251 or dho:Dia5BBH33_14200 | -
rxn38710_c: ATP:shikimate 3-phosphotransferase | ATP + Shikimate <=> ADP + H+ + 3-phosphoshikimate | cytosol | 2.7.1.71 | nmt:NMV_1973 | -
rxn33166_c: 3-Phosphoshikimate 1-Carboxyvinyltransferase | 3-phosphoshikimate + Phosphoenolpyruvate => 5-O--1-Carboxyvinyl-3-phosphoshikimate + Phosphate | cytosol | 2.5.1.19 | ncz:NCTC10294_00499 or nmw:NMAA_1143 | -
rxn32460_c: Chorismate Synthase | 5-O--1-Carboxyvinyl-3-phosphoshikimate => Phosphate + Chorismate | cytosol | 4.2.3.5 | nma:NMA1939 | -
rxn38043_c: ANS | L-Glutamine + Chorismate => Anthranilate + Pyruvate + L-Glutamate + H+ | cytosol | 4.1.3.27 | nmh:NMBH4476_1148 or nmm:NMBM01240149_1122 | -
rxn38274_c: ANPRT | Anthranilate + PRPP => PPi + H+ + N-5-phosphoribosyl-anthranilate | cytosol | 2.4.2.18 | nms:NMBM01240355_0964 or daa:AKL17_1428 | -
rxn28082_c: Pra Isomerase | N-5-phosphoribosyl-anthranilate <=> 1-(2-carboxyphenylamino)-1-deoxyribulose 5-phosphate | cytosol | 5.3.1.24 | nmn:NMCC_0646 | -
rxn33706_c: 1-(2-Carboxyphenylamino)-1-deoxy-D-ribulose-5-phosphate | 1-(2-carboxyphenylamino)-1-deoxyribulose 5-phosphate + H+ => CO2 + Indoleglycerol phosphate + H2O | cytosol | 4.1.1.48 | nma:NMA2212 | -
rxn33281_c: (1S,2R)-1-C-(Indol-3-Yl)Glycerol 3-Phosphate D-Glyceraldehyde-3-Phosphate-Lyase | Indoleglycerol phosphate <=> indol + Glyceraldehyde3-phosphate | cytosol | 4.1.2.8, 4.2.1.20 | nmd:NMBG2136_0647 or nms:NMBM01240355_0676 | -
rxn30979_c: L-Serine hydro-lyase (adding indoleglycerol-phosphate) | L-Serine + indol => L-Tryptophan + H2O | cytosol | 4.2.1.122, 4.2.1.20 | nmd:NMBG2136_0647 or nms:NMBM01240355_0676 | -
rxn32242_c: Chorismate Pyruvate-Lyase (Amino-Accepting; Anthranilate-Forming) | NH3 + Chorismate => H2O + Pyruvate + H+ + Anthranilate | cytosol | 4.1.3.27 | nmh:NMBH4476_1148 or nmm:NMBM01240149_1122 | -
rxn33299_c: Chorismate Mutase | Chorismate => Prephenate | cytosol | 5.4.99.5 | ncz:NCTC10294_01251 | -